A KEGG organism pathway
Organism: Treponema succinifaciens (Prokaryotes > Bacteria > Spirochaetota > Treponema) (part 2 of 4)
Derived from the reference map by orthology, which does not show that the pathway is active here.

Reaction sequence 23
9. From the product of step 7: 6-(Hydroxymethyl)-7,8-dihydropterin <=> Dihydropteroate. 6-(Hydroxymethyl)-7,8-dihydropterin + 4-Aminobenzoate <=> Dihydropteroate + H2O (R03066, EC 2.5.1.15). Catalysed by dihydropteroate synthase: Tresu_1151.
10. From the product of step 8: 6-Hydroxymethyl-7,8-dihydropterin diphosphate <=> Dihydropteroate. 6-Hydroxymethyl-7,8-dihydropterin diphosphate + 4-Aminobenzoate <=> Diphosphate + Dihydropteroate (R03067, EC 2.5.1.15). Catalysed by dihydropteroate synthase: Tresu_1151.
11. Dihydropteroate <=> Dihydrofolate. ATP + Dihydropteroate + L-Glutamate <=> ADP + Orthophosphate + Dihydrofolate (R02237, EC 6.3.2.12, 6.3.2.17). Catalysed by dihydrofolate synthase / folylpolyglutamate synthase: Tresu_1257.
12. Dihydrofolate <=> Tetrahydrofolate. Tetrahydrofolate + NAD+ <=> Dihydrofolate + NADH + H+ (R00936, EC 1.5.1.3). Catalysed by dihydrofolate reductase: Tresu_0121. Alternatively: Tetrahydrofolate + NADP+ <=> Dihydrofolate + NADPH + H+ (R00939, EC 1.5.1.3). Catalysed by dihydrofolate reductase: Tresu_0121.

Reaction sequence 24 (genes listed for only part of it)
1. 5-Phospho-alpha-D-ribose 1-diphosphate + L-Glutamine <=> 5-Phosphoribosylamine. 5-Phosphoribosylamine + Diphosphate + L-Glutamate <=> L-Glutamine + 5-Phospho-alpha-D-ribose 1-diphosphate + H2O (R01072, EC 2.4.2.14). Catalysed by amidophosphoribosyltransferase: Tresu_0851.
2. 5-Phosphoribosylamine <=> 5'-Phosphoribosylglycinamide. ATP + 5-Phosphoribosylamine + Glycine <=> ADP + Orthophosphate + 5'-Phosphoribosylglycinamide (R04144, EC 6.3.4.13). Catalysed by phosphoribosylamine---glycine ligase: Tresu_2289.
3. 5'-Phosphoribosylglycinamide <=> 5'-Phosphoribosyl-N-formylglycinamide. 10-Formyltetrahydrofolate + 5'-Phosphoribosylglycinamide <=> Tetrahydrofolate + 5'-Phosphoribosyl-N-formylglycinamide (R04325, EC 2.1.2.2). Catalysed by phosphoribosylglycinamide formyltransferase 1: Tresu_0880.
4. 5'-Phosphoribosyl-N-formylglycinamide <=> 2-(Formamido)-N1-(5'-phosphoribosyl)acetamidine. ATP + 5'-Phosphoribosyl-N-formylglycinamide + L-Glutamine + H2O <=> ADP + Orthophosphate + 2-(Formamido)-N1-(5'-phosphoribosyl)acetamidine + L-Glutamate (R04463, EC 6.3.5.3). Catalysed by phosphoribosylformylglycinamidine synthase: Tresu_0039.
5. 2-(Formamido)-N1-(5'-phosphoribosyl)acetamidine <=> Aminoimidazole ribotide. ATP + 2-(Formamido)-N1-(5'-phosphoribosyl)acetamidine <=> ADP + Orthophosphate + Aminoimidazole ribotide (R04208, EC 6.3.3.1). Catalysed by phosphoribosylformylglycinamidine cyclo-ligase: Tresu_0879.
6. Aminoimidazole ribotide <=> 5-Carboxyamino-1-(5-phospho-D-ribosyl)imidazole. Reaction R07404. No gene is listed for this step.
7. 5-Carboxyamino-1-(5-phospho-D-ribosyl)imidazole <=> 1-(5-Phospho-D-ribosyl)-5-amino-4-imidazolecarboxylate (R07405, EC 5.4.99.18). Catalysed by 5-(carboxyamino)imidazole ribonucleotide mutase: Tresu_0850.
8. 1-(5-Phospho-D-ribosyl)-5-amino-4-imidazolecarboxylate <=> 1-(5'-Phosphoribosyl)-5-amino-4-(N-succinocarboxamide)-imidazole. ATP + 1-(5-Phospho-D-ribosyl)-5-amino-4-imidazolecarboxylate + L-Aspartate <=> ADP + Orthophosphate + 1-(5'-Phosphoribosyl)-5-amino-4-(N-succinocarboxamide)-imidazole (R04591, EC 6.3.2.6). Catalysed by phosphoribosylaminoimidazole-succinocarboxamide synthase: Tresu_0482.
9. 1-(5'-Phosphoribosyl)-5-amino-4-(N-succinocarboxamide)-imidazole <=> 1-(5'-Phosphoribosyl)-5-amino-4-imidazolecarboxamide. 1-(5'-Phosphoribosyl)-5-amino-4-(N-succinocarboxamide)-imidazole <=> Fumarate + 1-(5'-Phosphoribosyl)-5-amino-4-imidazolecarboxamide (R04559, EC 4.3.2.2). Catalysed by adenylosuccinate lyase: Tresu_0292.
10. 1-(5'-Phosphoribosyl)-5-amino-4-imidazolecarboxamide <=> 1-(5'-Phosphoribosyl)-5-formamido-4-imidazolecarboxamide. 10-Formyltetrahydrofolate + 1-(5'-Phosphoribosyl)-5-amino-4-imidazolecarboxamide <=> Tetrahydrofolate + 1-(5'-Phosphoribosyl)-5-formamido-4-imidazolecarboxamide (R04560, EC 2.1.2.3). Catalysed by phosphoribosylaminoimidazolecarboxamide formyltransferase / IMP cyclohydrolase: Tresu_2482.
11. 1-(5'-Phosphoribosyl)-5-formamido-4-imidazolecarboxamide <=> IMP. IMP + H2O <=> 1-(5'-Phosphoribosyl)-5-formamido-4-imidazolecarboxamide (R01127, EC 3.5.4.10). Catalysed by phosphoribosylaminoimidazolecarboxamide formyltransferase / IMP cyclohydrolase: Tresu_2482; IMP cyclohydrolase: Tresu_1817.

Reaction sequence 25 (genes listed for only part of it)
1. 5-Phospho-alpha-D-ribose 1-diphosphate <=> 1-(5-Phospho-D-ribosyl)-ATP. 1-(5-Phospho-D-ribosyl)-ATP + Diphosphate <=> ATP + 5-Phospho-alpha-D-ribose 1-diphosphate (R01071, EC 2.4.2.17). Catalysed by ATP phosphoribosyltransferase: Tresu_2531.
2. 1-(5-Phospho-D-ribosyl)-ATP <=> Phosphoribosyl-AMP. 1-(5-Phospho-D-ribosyl)-ATP + H2O <=> Phosphoribosyl-AMP + Diphosphate (R04035, EC 3.6.1.31). Catalysed by phosphoribosyl-AMP cyclohydrolase / phosphoribosyl-ATP pyrophosphohydrolase: Tresu_2483.
3. Phosphoribosyl-AMP <=> 5-(5-Phospho-D-ribosylaminoformimino)-1-(5-phosphoribosyl)-imidazole-4-carboxamide. Phosphoribosyl-AMP + H2O <=> 5-(5-Phospho-D-ribosylaminoformimino)-1-(5-phosphoribosyl)-imidazole-4-carboxamide (R04037, EC 3.5.4.19). Catalysed by phosphoribosyl-AMP cyclohydrolase / phosphoribosyl-ATP pyrophosphohydrolase: Tresu_2483.
4. 5-(5-Phospho-D-ribosylaminoformimino)-1-(5-phosphoribosyl)-imidazole-4-carboxamide <=> N-(5'-Phospho-D-1'-ribulosylformimino)-5-amino-1-(5''-phospho-D-ribosyl)-4-imidazolecarboxamide. Reaction R04640. No gene is listed for this step.
5. N-(5'-Phospho-D-1'-ribulosylformimino)-5-amino-1-(5''-phospho-D-ribosyl)-4-imidazolecarboxamide <=> D-erythro-1-(Imidazol-4-yl)glycerol 3-phosphate. N-(5'-Phospho-D-1'-ribulosylformimino)-5-amino-1-(5''-phospho-D-ribosyl)-4-imidazolecarboxamide + L-Glutamine <=> D-erythro-1-(Imidazol-4-yl)glycerol 3-phosphate + 1-(5'-Phosphoribosyl)-5-amino-4-imidazolecarboxamide + L-Glutamate (R04558, EC 4.3.2.10). Catalysed by imidazole glycerol-phosphate synthase subunit HisF: Tresu_0489; imidazole glycerol-phosphate synthase subunit HisH: Tresu_0488.
6. D-erythro-1-(Imidazol-4-yl)glycerol 3-phosphate <=> 3-(Imidazol-4-yl)-2-oxopropyl phosphate. D-erythro-1-(Imidazol-4-yl)glycerol 3-phosphate <=> 3-(Imidazol-4-yl)-2-oxopropyl phosphate + H2O (R03457, EC 4.2.1.19). Catalysed by imidazoleglycerol-phosphate dehydratase: Tresu_2530.
7. 3-(Imidazol-4-yl)-2-oxopropyl phosphate <=> L-Histidinol phosphate. L-Histidinol phosphate + 2-Oxoglutarate <=> 3-(Imidazol-4-yl)-2-oxopropyl phosphate + L-Glutamate (R03243, EC 2.6.1.9). Catalysed by histidinol-phosphate aminotransferase: Tresu_0419.
8. L-Histidinol phosphate <=> L-Histidinol. L-Histidinol phosphate + H2O <=> L-Histidinol + Orthophosphate (R03013, EC 3.1.3.15). Catalysed by histidinol-phosphatase (PHP family): Tresu_0122, Tresu_2417.
9. L-Histidinol <=> L-Histidinal. L-Histidinol + NAD+ <=> L-Histidinal + NADH + H+ (R03012, EC 1.1.1.23). Catalysed by histidinol dehydrogenase: Tresu_0070.
10. L-Histidinal <=> L-Histidine. L-Histidinal + H2O + NAD+ <=> L-Histidine + NADH + H+ (R01163, EC 1.1.1.23). Catalysed by histidinol dehydrogenase: Tresu_0070.

Reaction sequence 26 (genes listed for only part of it)
1. CO2 + D-Ribulose 1,5-bisphosphate <=> 3-Phospho-D-glycerate. Reaction R00024. No gene is listed for this step.
2. 3-Phospho-D-glycerate <=> 3-Phospho-D-glyceroyl phosphate. Reaction R01512 (Tresu_1661), as in step 7 of reaction sequence 3.
3. 3-Phospho-D-glyceroyl phosphate <=> D-Glyceraldehyde 3-phosphate. Reaction R01061 (Tresu_1528), as in step 6 of reaction sequence 3.
4. D-Glyceraldehyde 3-phosphate <=> Glycerone phosphate. Reaction R01015 (Tresu_0969), as in step 5 of reaction sequence 3.
5. D-Glyceraldehyde 3-phosphate + Glycerone phosphate <=> D-Fructose 1,6-bisphosphate. Reaction R01068 (Tresu_1054), as in step 4 of reaction sequence 3.
6. D-Fructose 1,6-bisphosphate <=> D-Fructose 6-phosphate. Reaction R00762. No gene is listed for this step.
7. D-Fructose 6-phosphate + D-Glyceraldehyde 3-phosphate <=> D-Erythrose 4-phosphate + D-Xylulose 5-phosphate (R01067, EC 2.2.1.1). Catalysed by transketolase: Tresu_1465.
8. D-Erythrose 4-phosphate + Glycerone phosphate <=> Sedoheptulose 1,7-bisphosphate. Sedoheptulose 1,7-bisphosphate <=> Glycerone phosphate + D-Erythrose 4-phosphate (R01829, EC 4.1.2.13). Catalysed by fructose-bisphosphate aldolase, class II: Tresu_1054.
9. From the product of step 7: D-Erythrose 4-phosphate + D-Fructose 6-phosphate <=> Sedoheptulose 7-phosphate + D-Glyceraldehyde 3-phosphate. Reaction R08575. No gene is listed for this step.
10. From the product of step 8: Sedoheptulose 1,7-bisphosphate <=> Sedoheptulose 7-phosphate. Reaction R01845. No gene is listed for this step.
11. Sedoheptulose 7-phosphate + D-Glyceraldehyde 3-phosphate <=> D-Ribose 5-phosphate + D-Xylulose 5-phosphate (R01641, EC 2.2.1.1). Catalysed by transketolase: Tresu_1465.
12. D-Ribose 5-phosphate <=> D-Ribulose 5-phosphate (R01056, EC 5.3.1.6). Catalysed by ribose 5-phosphate isomerase A: Tresu_2532.
13. From the product of step 11: D-Xylulose 5-phosphate <=> D-Ribulose 5-phosphate. D-Ribulose 5-phosphate <=> D-Xylulose 5-phosphate (R01529, EC 5.1.3.1). Catalysed by ribulose-phosphate 3-epimerase: Tresu_1871.
14. D-Ribulose 5-phosphate <=> D-Ribulose 1,5-bisphosphate. Reaction R01523. No gene is listed for this step.

Reaction sequence 27 (genes listed for only part of it)
1. Oxaloacetate <=> Phosphoenolpyruvate. GTP + Oxaloacetate <=> GDP + Phosphoenolpyruvate + CO2 (R00431, EC 4.1.1.32). Catalysed by phosphoenolpyruvate carboxykinase (GTP): Tresu_2076. Alternatively: ITP + Oxaloacetate <=> IDP + Phosphoenolpyruvate + CO2 (R00726, EC 4.1.1.32). Catalysed by phosphoenolpyruvate carboxykinase (GTP): Tresu_2076.
2. Phosphoenolpyruvate <=> 2-Phospho-D-glycerate. Reaction R00658 (Tresu_2336), as in step 9 of reaction sequence 3.
3. 2-Phospho-D-glycerate <=> 3-Phospho-D-glycerate. Reaction R01518 (Tresu_2007), as in step 8 of reaction sequence 3.
4. 3-Phospho-D-glycerate <=> 3-Phospho-D-glyceroyl phosphate. Reaction R01512 (Tresu_1661), as in step 7 of reaction sequence 3.
5. 3-Phospho-D-glyceroyl phosphate <=> D-Glyceraldehyde 3-phosphate. Reaction R01061 (Tresu_1528), as in step 6 of reaction sequence 3.
6. D-Glyceraldehyde 3-phosphate <=> Glycerone phosphate. Reaction R01015 (Tresu_0969), as in step 5 of reaction sequence 3.
7. Glycerone phosphate + D-Glyceraldehyde 3-phosphate <=> D-Fructose 1,6-bisphosphate. Reaction R01068 (Tresu_1054), as in step 4 of reaction sequence 3.
8. D-Fructose 1,6-bisphosphate <=> D-Fructose 6-phosphate. Reaction R00762. No gene is listed for this step.

Reaction sequence 28 (genes listed for only part of it)
1. L-Aspartate <=> 4-Phospho-L-aspartate. Reaction R00480 (Tresu_2068, Tresu_0383), as in step 1 of reaction sequence 6.
2. 4-Phospho-L-aspartate <=> L-Aspartate 4-semialdehyde. Reaction R02291 (Tresu_0387), as in step 2 of reaction sequence 6.
3. L-Aspartate 4-semialdehyde <=> (2S,4S)-4-Hydroxy-2,3,4,5-tetrahydrodipicolinate. L-Aspartate 4-semialdehyde + Pyruvate <=> (2S,4S)-4-Hydroxy-2,3,4,5-tetrahydrodipicolinate + H2O (R10147, EC 4.3.3.7). Catalysed by 4-hydroxy-tetrahydrodipicolinate synthase: Tresu_0388.
4. (2S,4S)-4-Hydroxy-2,3,4,5-tetrahydrodipicolinate <=> 2,3,4,5-Tetrahydrodipicolinate. 2,3,4,5-Tetrahydrodipicolinate + NAD+ + H2O <=> (2S,4S)-4-Hydroxy-2,3,4,5-tetrahydrodipicolinate + NADH + H+ (R04198, EC 1.17.1.8). Catalysed by 4-hydroxy-tetrahydrodipicolinate reductase: Tresu_2067. Alternatively: 2,3,4,5-Tetrahydrodipicolinate + NADP+ + H2O <=> (2S,4S)-4-Hydroxy-2,3,4,5-tetrahydrodipicolinate + NADPH + H+ (R04199, EC 1.17.1.8). Catalysed by 4-hydroxy-tetrahydrodipicolinate reductase: Tresu_2067.
5. 2,3,4,5-Tetrahydrodipicolinate <=> N-Succinyl-2-L-amino-6-oxoheptanedioate. Reaction R04365. No gene is listed for this step.
6. N-Succinyl-2-L-amino-6-oxoheptanedioate <=> N-Succinyl-LL-2,6-diaminoheptanedioate. N-Succinyl-LL-2,6-diaminoheptanedioate + 2-Oxoglutarate <=> N-Succinyl-2-L-amino-6-oxoheptanedioate + L-Glutamate (R04475, EC 2.6.1.17). Catalysed by acetylornithine/N-succinyldiaminopimelate aminotransferase: Tresu_0965.
7. N-Succinyl-LL-2,6-diaminoheptanedioate <=> LL-2,6-Diaminoheptanedioate. N-Succinyl-LL-2,6-diaminoheptanedioate + H2O <=> Succinate + LL-2,6-Diaminoheptanedioate (R02734, EC 3.5.1.18). Catalysed by succinyl-diaminopimelate desuccinylase: Tresu_0913.
8. LL-2,6-Diaminoheptanedioate <=> meso-2,6-Diaminoheptanedioate. Reaction R02735. No gene is listed for this step.
9. meso-2,6-Diaminoheptanedioate <=> L-Lysine. meso-2,6-Diaminoheptanedioate <=> L-Lysine + CO2 (R00451, EC 4.1.1.20). Catalysed by diaminopimelate decarboxylase: Tresu_0833.

Reaction sequence 29 (genes listed for only part of it)
1. L-Aspartate <=> 4-Phospho-L-aspartate. Reaction R00480 (Tresu_2068, Tresu_0383), as in step 1 of reaction sequence 6.
2. 4-Phospho-L-aspartate <=> L-Aspartate 4-semialdehyde. Reaction R02291 (Tresu_0387), as in step 2 of reaction sequence 6.
3. L-Aspartate 4-semialdehyde <=> L-Homoserine. Reaction R01773 (Tresu_0383), as in step 3 of reaction sequence 6. Alternatively: Reaction R01775 (Tresu_0383), as in step 3 of reaction sequence 6.
4. L-Homoserine <=> O-Succinyl-L-homoserine. Succinyl-CoA + L-Homoserine <=> CoA + O-Succinyl-L-homoserine (R01777, EC 2.3.1.46). Catalysed by homoserine O-succinyltransferase/O-acetyltransferase: Tresu_2143.
5. O-Succinyl-L-homoserine <=> L-Cystathionine. Reaction R03260. No gene is listed for this step.
6. From the product of step 3: L-Homoserine <=> O-Phospho-L-homoserine. Reaction R01771 (Tresu_0829), as in step 4 of reaction sequence 6.
7. O-Phospho-L-homoserine <=> L-Cystathionine. Reaction R13363. No gene is listed for this step.
8. L-Cystathionine <=> L-Homocysteine. Reaction R01286. No gene is listed for this step.
9. L-Homocysteine <=> L-Methionine. 5-Methyltetrahydrofolate + L-Homocysteine <=> Tetrahydrofolate + L-Methionine (R00946, EC 2.1.1.13). Catalysed by 5-methyltetrahydrofolate--homocysteine methyltransferase: Tresu_1844. Alternatively: 5-Methyltetrahydropteroyltri-L-glutamate + L-Homocysteine <=> Tetrahydropteroyltri-L-glutamate + L-Methionine (R04405, EC 2.1.1.14). Catalysed by 5-methyltetrahydropteroyltriglutamate--homocysteine methyltransferase: Tresu_0256.

Reaction sequence 30 (genes listed for only part of it)
1. D-Glyceraldehyde 3-phosphate + Pyruvate <=> 1-Deoxy-D-xylulose 5-phosphate. Pyruvate + D-Glyceraldehyde 3-phosphate <=> 1-Deoxy-D-xylulose 5-phosphate + CO2 (R05636, EC 2.2.1.7). Catalysed by 1-deoxy-D-xylulose-5-phosphate synthase: Tresu_1150, Tresu_1946.
2. 1-Deoxy-D-xylulose 5-phosphate <=> 2-C-Methyl-D-erythritol 4-phosphate. 2-C-Methyl-D-erythritol 4-phosphate + NADP+ <=> 1-Deoxy-D-xylulose 5-phosphate + NADPH + H+ (R05688, EC 1.1.1.267). Catalysed by 1-deoxy-D-xylulose-5-phosphate reductoisomerase: Tresu_1203.
3. 2-C-Methyl-D-erythritol 4-phosphate <=> 4-(Cytidine 5'-diphospho)-2-C-methyl-D-erythritol. 2-C-Methyl-D-erythritol 4-phosphate + CTP <=> 4-(Cytidine 5'-diphospho)-2-C-methyl-D-erythritol + Diphosphate (R05633, EC 2.7.7.60). Catalysed by 2-C-methyl-D-erythritol 4-phosphate cytidylyltransferase / 2-C-methyl-D-erythritol 2,4-cyclodiphosphate synthase: Tresu_2226.
4. 4-(Cytidine 5'-diphospho)-2-C-methyl-D-erythritol <=> 2-Phospho-4-(cytidine 5'-diphospho)-2-C-methyl-D-erythritol. 4-(Cytidine 5'-diphospho)-2-C-methyl-D-erythritol + ATP <=> 2-Phospho-4-(cytidine 5'-diphospho)-2-C-methyl-D-erythritol + ADP (R05634, EC 2.7.1.148). Catalysed by 4-diphosphocytidyl-2-C-methyl-D-erythritol kinase: Tresu_1826.
5. 2-Phospho-4-(cytidine 5'-diphospho)-2-C-methyl-D-erythritol <=> 2-C-Methyl-D-erythritol 2,4-cyclodiphosphate. 2-Phospho-4-(cytidine 5'-diphospho)-2-C-methyl-D-erythritol <=> 2-C-Methyl-D-erythritol 2,4-cyclodiphosphate + CMP (R05637, EC 4.6.1.12). Catalysed by 2-C-methyl-D-erythritol 4-phosphate cytidylyltransferase / 2-C-methyl-D-erythritol 2,4-cyclodiphosphate synthase: Tresu_2226.
6. 2-C-Methyl-D-erythritol 2,4-cyclodiphosphate <=> 1-Hydroxy-2-methyl-2-butenyl 4-diphosphate. 2-C-Methyl-D-erythritol 2,4-cyclodiphosphate + 2 Reduced ferredoxin <=> 1-Hydroxy-2-methyl-2-butenyl 4-diphosphate + H2O + 2 Oxidized ferredoxin (R08689, EC 1.17.7.1). Catalysed by (E)-4-hydroxy-3-methylbut-2-enyl-diphosphate synthase: Tresu_1432. Alternatively: 1-Hydroxy-2-methyl-2-butenyl 4-diphosphate + H2O + Oxidized flavodoxin <=> 2-C-Methyl-D-erythritol 2,4-cyclodiphosphate + Reduced flavodoxin (R10859, EC 1.17.7.3). Catalysed by (E)-4-hydroxy-3-methylbut-2-enyl-diphosphate synthase: Tresu_1432.
7. 1-Hydroxy-2-methyl-2-butenyl 4-diphosphate <=> Isopentenyl diphosphate. 1-Hydroxy-2-methyl-2-butenyl 4-diphosphate + 2 Reduced ferredoxin + 2 H+ <=> Isopentenyl diphosphate + 2 Oxidized ferredoxin + H2O (R05884, EC 1.17.7.4). Catalysed by 4-hydroxy-3-methylbut-2-en-1-yl diphosphate reductase: Tresu_0906.
8. Isopentenyl diphosphate <=> Dimethylallyl diphosphate. Reaction R01123. No gene is listed for this step.

Reaction sequence 31 (genes listed for only part of it)
1. GTP <=> 2,5-Diamino-6-(5-phospho-D-ribosylamino)pyrimidin-4(3H)-one. GTP + 4 H2O <=> Formate + 2,5-Diamino-6-(5-phospho-D-ribosylamino)pyrimidin-4(3H)-one + 2 Orthophosphate (R00425, EC 3.5.4.25). Catalysed by 3,4-dihydroxy 2-butanone 4-phosphate synthase / GTP cyclohydrolase II: Tresu_1132.
2. 2,5-Diamino-6-(5-phospho-D-ribosylamino)pyrimidin-4(3H)-one <=> 5-Amino-6-(5'-phosphoribosylamino)uracil. 2,5-Diamino-6-(5-phospho-D-ribosylamino)pyrimidin-4(3H)-one + H2O <=> 5-Amino-6-(5'-phosphoribosylamino)uracil + Ammonia (R03459, EC 3.5.4.26). Catalysed by diaminohydroxyphosphoribosylaminopyrimidine deaminase / 5-amino-6-(5-phosphoribosylamino)uracil reductase: Tresu_1130.
3. 5-Amino-6-(5'-phosphoribosylamino)uracil <=> 5-Amino-6-(5'-phospho-D-ribitylamino)uracil. 5-Amino-6-(5'-phospho-D-ribitylamino)uracil + NADP+ <=> 5-Amino-6-(5'-phosphoribosylamino)uracil + NADPH + H+ (R03458, EC 1.1.1.193). Catalysed by diaminohydroxyphosphoribosylaminopyrimidine deaminase / 5-amino-6-(5-phosphoribosylamino)uracil reductase: Tresu_1130.
4. 5-Amino-6-(5'-phospho-D-ribitylamino)uracil <=> 5-Amino-6-(1-D-ribitylamino)uracil. Reaction R07280. No gene is listed for this step.
5. New starting compound: D-Ribulose 5-phosphate <=> L-3,4-Dihydroxybutan-2-one 4-phosphate. D-Ribulose 5-phosphate <=> L-3,4-Dihydroxybutan-2-one 4-phosphate + Formate (R07281, EC 4.1.99.12). Catalysed by 3,4-dihydroxy 2-butanone 4-phosphate synthase / GTP cyclohydrolase II: Tresu_1132.
6. 5-Amino-6-(1-D-ribitylamino)uracil + L-3,4-Dihydroxybutan-2-one 4-phosphate <=> 6,7-Dimethyl-8-(D-ribityl)lumazine. 5-Amino-6-(1-D-ribitylamino)uracil + L-3,4-Dihydroxybutan-2-one 4-phosphate <=> 6,7-Dimethyl-8-(D-ribityl)lumazine + 2 H2O + Orthophosphate (R04457, EC 2.5.1.78). Catalysed by 6,7-dimethyl-8-ribityllumazine synthase: Tresu_1133.
7. 6,7-Dimethyl-8-(D-ribityl)lumazine <=> Riboflavin. 2 6,7-Dimethyl-8-(D-ribityl)lumazine <=> Riboflavin + 5-Amino-6-(1-D-ribitylamino)uracil (R00066, EC 2.5.1.9). Catalysed by riboflavin synthase: Tresu_1131.
8. Riboflavin <=> FMN. Reaction R00549. No gene is listed for this step.
9. FMN <=> FAD. Reaction R00161. No gene is listed for this step.

Reaction sequence 32
1. L-Glutamine <=> Carbamoyl phosphate. 2 ATP + L-Glutamine + HCO3- + H2O <=> 2 ADP + Orthophosphate + L-Glutamate + Carbamoyl phosphate (R00575, EC 6.3.5.5). Catalysed by carbamoyl-phosphate synthase large subunit: Tresu_0019; carbamoyl-phosphate synthase small subunit: Tresu_0018.
2. Carbamoyl phosphate <=> N-Carbamoyl-L-aspartate. Carbamoyl phosphate + L-Aspartate <=> Orthophosphate + N-Carbamoyl-L-aspartate (R01397, EC 2.1.3.2). Catalysed by aspartate carbamoyltransferase catalytic subunit: Tresu_0078; aspartate carbamoyltransferase regulatory subunit: Tresu_0079.
3. N-Carbamoyl-L-aspartate <=> (S)-Dihydroorotate. (S)-Dihydroorotate + H2O <=> N-Carbamoyl-L-aspartate (R01993, EC 3.5.2.3). Catalysed by dihydroorotase: Tresu_2484.
4. (S)-Dihydroorotate <=> Orotate. (S)-Dihydroorotate + NAD+ <=> Orotate + H+ + NADH (R01869, EC 1.3.1.14). Catalysed by dihydroorotate dehydrogenase electron transfer subunit: Tresu_2513.
5. Orotate + 5-Phospho-alpha-D-ribose 1-diphosphate <=> Orotidine 5'-phosphate. Orotidine 5'-phosphate + Diphosphate <=> Orotate + 5-Phospho-alpha-D-ribose 1-diphosphate (R01870, EC 2.4.2.10). Catalysed by orotate phosphoribosyltransferase: Tresu_0048.
6. Orotidine 5'-phosphate <=> UMP. Orotidine 5'-phosphate <=> UMP + CO2 (R00965, EC 4.1.1.23). Catalysed by orotidine-5'-phosphate decarboxylase: Tresu_2512.

Reaction sequence 33 (genes listed for only part of it)
1. Malonyl-[acyl-carrier protein] <=> Malonyl-[acp] methyl ester. Reaction R09543. No gene is listed for this step.
2. Malonyl-[acp] methyl ester <=> 3-Ketoglutaryl-[acp] methyl ester. Malonyl-[acp] methyl ester + Malonyl-[acyl-carrier protein] <=> 3-Ketoglutaryl-[acp] methyl ester + CO2 + Acyl-carrier protein (R10115, EC 2.3.1.179). Catalysed by 3-oxoacyl-[acyl-carrier-protein] synthase II: Tresu_0407.
3. 3-Ketoglutaryl-[acp] methyl ester <=> 3-Hydroxyglutaryl-[acp] methyl ester. 3-Ketoglutaryl-[acp] methyl ester + NADPH + H+ <=> 3-Hydroxyglutaryl-[acp] methyl ester + NADP+ (R10116, EC 1.1.1.100). Catalysed by 3-oxoacyl-[acyl-carrier protein] reductase: Tresu_0406, Tresu_0960.
4. 3-Hydroxyglutaryl-[acp] methyl ester <=> Enoylglutaryl-[acp] methyl ester. 3-Hydroxyglutaryl-[acp] methyl ester <=> Enoylglutaryl-[acp] methyl ester + H2O (R10117, EC 4.2.1.59). Catalysed by 3-hydroxyacyl-[acyl-carrier-protein] dehydratase: Tresu_0408.
5. Enoylglutaryl-[acp] methyl ester <=> Glutaryl-[acp] methyl ester. Reaction R10118. No gene is listed for this step.
6. Glutaryl-[acp] methyl ester <=> 3-Ketopimeloyl-[acp] methyl ester. Glutaryl-[acp] methyl ester + Malonyl-[acyl-carrier protein] <=> 3-Ketopimeloyl-[acp] methyl ester + CO2 + Acyl-carrier protein (R10119, EC 2.3.1.179). Catalysed by 3-oxoacyl-[acyl-carrier-protein] synthase II: Tresu_0407.
7. 3-Ketopimeloyl-[acp] methyl ester <=> 3-Hydroxypimeloyl-[acp] methyl ester. 3-Ketopimeloyl-[acp] methyl ester + NADPH + H+ <=> 3-Hydroxypimeloyl-[acp] methyl ester + NADP+ (R10120, EC 1.1.1.100). Catalysed by 3-oxoacyl-[acyl-carrier protein] reductase: Tresu_0406, Tresu_0960.
8. 3-Hydroxypimeloyl-[acp] methyl ester <=> Enoylpimeloyl-[acp] methyl ester. 3-Hydroxypimeloyl-[acp] methyl ester <=> Enoylpimeloyl-[acp] methyl ester + H2O (R10121, EC 4.2.1.59). Catalysed by 3-hydroxyacyl-[acyl-carrier-protein] dehydratase: Tresu_0408.
9. Enoylpimeloyl-[acp] methyl ester <=> Pimeloyl-[acyl-carrier protein] methyl ester. Reaction R10122. No gene is listed for this step.
10. Pimeloyl-[acyl-carrier protein] methyl ester <=> Pimeloyl-[acyl-carrier protein]. Reaction R09725. No gene is listed for this step.

Reaction sequence 34 (genes listed for only part of it)
1. UDP <=> dUDP. Reaction R02018. No gene is listed for this step.
2. dUDP <=> dUTP. ATP + dUDP <=> ADP + dUTP (R02331, EC 2.7.4.6). Catalysed by nucleoside-diphosphate kinase: Tresu_0410.
3. dUTP <=> dUMP. dUTP + H2O <=> dUMP + Diphosphate (R02100, EC 3.6.1.23). Catalysed by dUTP diphosphatase: Tresu_2085.
4. dUMP <=> dTMP. 5,10-Methylenetetrahydrofolate + dUMP + NADPH + H+ <=> Tetrahydrofolate + dTMP + NADP+ (R06613, EC 2.1.1.148). Catalysed by thymidylate synthase (FAD): Tresu_2321.
5. dTMP <=> dTDP. ATP + dTMP <=> ADP + dTDP (R02094, EC 2.7.4.9). Catalysed by dTMP kinase: Tresu_1840.
6. dTDP <=> dTTP. ATP + dTDP <=> ADP + dTTP (R02093, EC 2.7.4.6). Catalysed by nucleoside-diphosphate kinase: Tresu_0410.

Reaction sequence 35 (genes listed for only part of it)
1. IMP <=> Xanthosine 5'-phosphate. IMP + NAD+ + H2O <=> Xanthosine 5'-phosphate + NADH + H+ (R01130, EC 1.1.1.205). Catalysed by IMP dehydrogenase: Tresu_2151.
2. Xanthosine 5'-phosphate <=> GMP. ATP + Xanthosine 5'-phosphate + Ammonia <=> AMP + Diphosphate + GMP (R01230, EC 6.3.5.2). Catalysed by GMP synthase (glutamine-hydrolysing): Tresu_2042. Alternatively: ATP + Xanthosine 5'-phosphate + L-Glutamine + H2O <=> AMP + Diphosphate + GMP + L-Glutamate (R01231, EC 6.3.5.2). Catalysed by GMP synthase (glutamine-hydrolysing): Tresu_2042.
3. GMP <=> GDP. Reaction R00332. No gene is listed for this step.
4. GDP <=> GTP. ATP + GDP <=> ADP + GTP (R00330, EC 2.7.4.6). Catalysed by nucleoside-diphosphate kinase: Tresu_0410.

Reaction sequence 36 (genes listed for only part of it)
1. ADP <=> dADP. Reaction R02017. No gene is listed for this step.
2. dADP <=> dATP. ATP + dADP <=> ADP + dATP (R01137, EC 2.7.4.6). Catalysed by nucleoside-diphosphate kinase: Tresu_0410.
3. New starting compound: GDP <=> dGDP. Reaction R02019. No gene is listed for this step.
4. dGDP <=> dGTP. ATP + dGDP <=> ADP + dGTP (R01857, EC 2.7.4.6). Catalysed by nucleoside-diphosphate kinase: Tresu_0410.
5. New starting compound: CDP <=> dCDP. Reaction R02024. No gene is listed for this step.
6. dCDP <=> dCTP. ATP + dCDP <=> ADP + dCTP (R02326, EC 2.7.4.6). Catalysed by nucleoside-diphosphate kinase: Tresu_0410.
7. New starting compound: UDP <=> dUDP. Reaction R02018. No gene is listed for this step.
8. dUDP <=> dUTP. Reaction R02331 (Tresu_0410), as in step 2 of reaction sequence 34.

Reaction sequence 37 (genes listed for only part of it)
1. D-Gluconic acid <=> 2-Dehydro-3-deoxy-D-gluconate. Reaction R01538. No gene is listed for this step.
2. 2-Dehydro-3-deoxy-D-gluconate <=> 2-Dehydro-3-deoxy-6-phospho-D-gluconate. ATP + 2-Dehydro-3-deoxy-D-gluconate <=> ADP + 2-Dehydro-3-deoxy-6-phospho-D-gluconate (R01541, EC 2.7.1.45). Catalysed by 2-dehydro-3-deoxygluconokinase: Tresu_0090.
3. 2-Dehydro-3-deoxy-6-phospho-D-gluconate <=> D-Glyceraldehyde 3-phosphate + Pyruvate (R05605, EC 4.1.2.14). Catalysed by 2-dehydro-3-deoxyphosphogluconate aldolase / (4S)-4-hydroxy-2-oxoglutarate aldolase: Tresu_2199.
4. D-Glyceraldehyde 3-phosphate <=> 3-Phospho-D-glyceroyl phosphate. Reaction R01061 (Tresu_1528), as in step 6 of reaction sequence 3.
5. 3-Phospho-D-glyceroyl phosphate <=> 3-Phospho-D-glycerate. Reaction R01512 (Tresu_1661), as in step 7 of reaction sequence 3.

Reaction sequence 38 (genes listed for only part of it)
1. AMP <=> IMP. Reaction R00181. No gene is listed for this step.
2. IMP <=> Inosine. IMP + H2O <=> Inosine + Orthophosphate (R01126, EC 3.1.3.5). Catalysed by 5'/3'-nucleotidase: Tresu_1070.
3. From the substrate of step 1: AMP <=> Adenosine. AMP + H2O <=> Adenosine + Orthophosphate (R00183, EC 3.1.3.5). Catalysed by 5'/3'-nucleotidase: Tresu_1070.
4. Adenosine <=> Inosine. Adenosine + H2O <=> Inosine + Ammonia (R01560, EC 3.5.4.4). Catalysed by purine-nucleoside/S-methyl-5'-thioadenosine phosphorylase / adenosine deaminase: Tresu_0967.
5. Inosine <=> Hypoxanthine. Inosine + Orthophosphate <=> Hypoxanthine + alpha-D-Ribose 1-phosphate (R01863, EC 2.4.2.1). Catalysed by purine-nucleoside phosphorylase: Tresu_1848; purine-nucleoside/S-methyl-5'-thioadenosine phosphorylase / adenosine deaminase: Tresu_0967.
6. Hypoxanthine <=> Xanthine. Reaction R01768 or R01769. No gene is listed for this step.
7. Xanthine <=> Urate. Reaction R02103 or R02107. No gene is listed for this step.

Reaction sequence 39 (genes listed for only part of it)
1. D-Fructose 6-phosphate <=> D-Glucosamine 6-phosphate. L-Glutamine + D-Fructose 6-phosphate <=> L-Glutamate + D-Glucosamine 6-phosphate (R00768, EC 2.6.1.16). Catalysed by glutamine---fructose-6-phosphate transaminase (isomerizing): Tresu_2373.
2. D-Glucosamine 6-phosphate <=> alpha-D-Glucosamine 1-phosphate. Reaction R02060. No gene is listed for this step.
3. alpha-D-Glucosamine 1-phosphate <=> N-Acetyl-alpha-D-glucosamine 1-phosphate. Reaction R05332. No gene is listed for this step.
4. N-Acetyl-alpha-D-glucosamine 1-phosphate <=> UDP-N-acetyl-alpha-D-glucosamine. Reaction R00416. No gene is listed for this step.
5. UDP-N-acetyl-alpha-D-glucosamine <=> UDP-N-acetyl-3-(1-carboxyvinyl)-D-glucosamine. Phosphoenolpyruvate + UDP-N-acetyl-alpha-D-glucosamine <=> UDP-N-acetyl-3-(1-carboxyvinyl)-D-glucosamine + Orthophosphate (R00660, EC 2.5.1.7). Catalysed by UDP-N-acetylglucosamine 1-carboxyvinyltransferase: Tresu_0170.
6. UDP-N-acetyl-3-(1-carboxyvinyl)-D-glucosamine <=> UDP-N-acetylmuramate. UDP-N-acetylmuramate + NAD+ <=> UDP-N-acetyl-3-(1-carboxyvinyl)-D-glucosamine + NADH + H+ (R03191, EC 1.3.1.98). Catalysed by UDP-N-acetylmuramate dehydrogenase: Tresu_2282. Alternatively: UDP-N-acetylmuramate + NADP+ <=> UDP-N-acetyl-3-(1-carboxyvinyl)-D-glucosamine + NADPH + H+ (R03192, EC 1.3.1.98). Catalysed by UDP-N-acetylmuramate dehydrogenase: Tresu_2282.

Reaction sequence 40
1. Chorismate <=> Prephenate (R01715, EC 5.4.99.5). Catalysed by chorismate mutase: Tresu_1220.
2. Prephenate <=> 3-(4-Hydroxyphenyl)pyruvate. Prephenate + NAD+ <=> 3-(4-Hydroxyphenyl)pyruvate + CO2 + NADH + H+ (R01728, EC 1.3.1.12). Catalysed by prephenate dehydrogenase: Tresu_1853.
3. 3-(4-Hydroxyphenyl)pyruvate <=> L-Tyrosine. L-Tyrosine + 2-Oxoglutarate <=> 3-(4-Hydroxyphenyl)pyruvate + L-Glutamate (R00734, EC 2.6.1.1, 2.6.1.9). Catalysed by histidinol-phosphate aminotransferase: Tresu_0419; aspartate aminotransferase: Tresu_1354.

Reaction sequence 41 (genes listed for only part of it)
1. Pyruvate <=> (R)-2-Methylmalate. Reaction R07399. No gene is listed for this step.
2. (R)-2-Methylmalate <=> 2-Methylmaleate. (R)-2-Methylmalate <=> 2-Methylmaleate + H2O (R03896, EC 4.2.1.35). Catalysed by 3-isopropylmalate/(R)-2-methylmalate dehydratase large subunit: Tresu_1369; 3-isopropylmalate/(R)-2-methylmalate dehydratase small subunit: Tresu_1370.
3. 2-Methylmaleate <=> D-erythro-3-Methylmalate. 2-Methylmaleate + H2O <=> D-erythro-3-Methylmalate (R03898, EC 4.2.1.35). Catalysed by 3-isopropylmalate/(R)-2-methylmalate dehydratase large subunit: Tresu_1369; 3-isopropylmalate/(R)-2-methylmalate dehydratase small subunit: Tresu_1370.

This pathway is Metabolic pathways - Treponema succinifaciens.
KEGG pathway tsu01100
